One subsystem of SRR9220087.asm1 (Gibbons-Lab/2021_microbiome_course_data), a genome-scale metabolic model of an organism or community that the file does not name: 16 reactions and 10 genes.
The model file names no subsystems; reactions are grouped by the subsystem or pathway that their identifiers have in BiGG, VMH, KEGG or MetaCyc, so a group may be only a fragment of its pathway.

1. Alpha amylase, EC 3.2.1.1
   Starch => Dextrin  (extracellular space)
   Genes: k141_16_29
   MetaNetX MNXR95154

2. Aldehyde dehydrogenase  propanal  NAD
   H2O + Nicotinamide adenine dinucleotide + Propanal => 2 H+ + Nicotinamide adenine dinucleotide - reduced + Propionate (n-C3:0)  (cytosol)
   Genes: k141_22_63
   MetaNetX MNXR95751

3. Aldehyde dehydrogenase  aminoacetaldehyde  NAD
   Aminoacetaldehyde C2H5NO + H2O + Nicotinamide adenine dinucleotide => Glycine + 2 H+ + Nicotinamide adenine dinucleotide - reduced  (cytosol)
   Genes: k141_22_63
   MetaNetX MNXR95752

4. Aldehyde dehydrogenase  methylmalonate semialdehyde  NAD
   H2O + S Methylmalonate semialdehyde + Nicotinamide adenine dinucleotide => 2 H+ + Methylmalonate + Nicotinamide adenine dinucleotide - reduced  (cytosol)
   Genes: k141_22_63
   MetaNetX MNXR95756

5. Aldehyde dehydrogenase  hexanal  NAD, EC 1.2.1.3, 1.2.1.36, 1.2.1.48, 1.2.1.5
   H2O + Hexanal + Nicotinamide adenine dinucleotide => 2 H+ + Hexanoate (n-C6:0) + Nicotinamide adenine dinucleotide - reduced  (cytosol)
   Genes: k141_22_63
   MetaNetX MNXR95758

6. Beta glucosidase  cellobiose, EC 3.2.1.21, 3.2.1.74
   Cellobiose + H2O => 2 D-Glucose  (extracellular space)
   Genes: k141_44_39 or k141_44_57
   KEGG R00306, R06104; MetaNetX MNXR96241

7. Beta glucosidase  methyl alpha D glucoside, EC 3.2.1.21
   H2O + Alpha Methyl D glucoside => D-Glucose + Methanol  (extracellular space)
   Genes: k141_44_39
   MetaNetX MNXR142673

8. Beta glucosidase, EC 3.2.1.21
   H2O + Beta Methylglucoside => D-Glucose + Methanol  (extracellular space)
   Genes: k141_44_39
   MetaNetX MNXR96248

9. FORAMD, EC 3.5.1.49
   Formamide + H2O => Formate + Ammonium  (cytosol)
   Genes: k141_26_5
   Rhea 21948, 21949; KEGG R00524; MetaNetX MNXR99615

10. Glyoxalate carboligase, EC 4.1.1.47
   2 Glyoxylate + H+ => 2 Hydroxy 3 oxopropanoate + CO2  (cytosol)
   Rhea 10136, 10137; KEGG R00013; MetaNetX MNXR100303

11. 2 hydroxy 3 oxopropionate reductase  NAD, EC 1.1.1.60
   (R)-Glycerate + Nicotinamide adenine dinucleotide <=> 2 Hydroxy 3 oxopropanoate + H+ + Nicotinamide adenine dinucleotide - reduced  (cytosol)
   Genes: k141_52_57
   Rhea 18845, 18846; KEGG R01745; MetaNetX MNXR100682

12. Inositol catabolic reactions  lumped
   2-Inosose + ATP => ADP + Dihydroxyacetone phosphate + 2 H+ + Malonate semialdehyde  (cytosol)
   Genes: k141_22_7
   MetaNetX MNXR100843

13. Methyl cis aconitase
   2-Methylcitrate <=> Methylisocitrate  (cytosol)
   MetaNetX MNXR95385

14. Maltodextrin glucosidase  dextrin
   Dextrin + 2 H2O => 2 D-Glucose  (cytosol)
   Genes: k141_7_27
   MetaNetX MNXR101624

15. B phosphoglucomutase, EC 5.4.2.6
   Beta D glucose 6 phosphate <=> Beta D Glucose 1 phosphate  (cytosol)
   Genes: k141_74_23
   Rhea 20113, 20114; KEGG R02728; MetaNetX MNXR102549

16. Salicin 6 phosphate glucohydrolase, EC 3.2.1.86
   H2O + Salicin 6-phosphate => 2 Hydroxymethyl phenol + D-Glucose 6-phosphate  (cytosol)
   Genes: k141_25_5 or k141_44_39
   MetaNetX MNXR95104

Subsystem: Carbohydrates and related molecules